Path2Models BMID000000141906: Aminobenzoate degradation
Organism: Aggregatibacter actinomycetemcomitans serotype C (strain D11S-1)
3 reactions and 4 genes.
The model assigns no subsystems; reactions are grouped by the KEGG pathway of their KEGG reaction, so a group may be only a fragment of its pathway. Arrows are two-way because the pipeline did not curate directions.

- H2O + 4-nitrophenyl phosphate <-> H(+) + 4-nitrophenolate + phosphate in the intracellular. 4-Nitrophenyl phosphate phosphohydrolase (EC 3.1.3.1, 3.1.3.2, 3.1.3.41), encoded by D11S_0149.
- H2O + Benzoyl phosphate <-> 2 H(+) + benzoate + phosphate in the intracellular. Benzoyl phosphate phosphohydrolase (EC 3.6.1.7), encoded by D11S_1645.
- acetate + 3-hydroxy-5- oxohexanoyl-CoA <-> acetyl-CoA(4-) + 3-hydroxy-5-oxohexanoate in the intracellular. 3-hydroxy-5-oxohexanoyl-CoA:acetate CoA-transferase (EC 2.8.3.-, 2.8.3.8), encoded by D11S_0077 or D11S_0078.

Genes: D11S_0149, D11S_1645, D11S_0077, D11S_0078